Generated by homology with MetaCyc database (JunGeng/Microbiota-D3): formaldehyde assimilation III (dihydroxyacetone cycle)
Organism: Anaerobutyricum hallii DSM 3353
8 reactions and 11 genes.

- beta-D-fructose 1,6-bisphosphate <-> glycerone phosphate + D-glyceraldehyde 3-phosphate in the system. fructose-bisphosphate aldolase;fructose-1,6-bisphosphate aldolase;D-fructose-1,6-bisphosphate D-glyceraldehyde-3-phosphate-lyase (glycerone-phosphate-forming);fructose bisphosphate aldolase;D-fructose 1,6-bisphosphate aldolase (EC 4.1.2.13), encoded by fba. Rhea 14732; KEGG R01068.
- D-glyceraldehyde 3-phosphate <-> glycerone phosphate in the system. triose phosphate isomerase;D-glyceraldehyde-3-phosphate aldose-ketose-isomerase;triosephosphate isomerase;triose-phosphate isomerase (EC 5.3.1.1), encoded by KDJ91_RS00215 or tpiA. Rhea 18588; KEGG R01015.
- D-glyceraldehyde 3-phosphate + NAD+ + phosphate <-> 3-phospho-D-glyceroyl-phosphate + NADH + H+ in the system. glyceraldehyde-3-phosphate dehydrogenase;NAD-dependent glyceraldehyde-3-phosphate dehydrogenase;NAD+-dependent glyceraldehyde-3-phosphate dehydrogenase;glyceraldehyde 3-phosphate dehydrogenase (EC 1.2.1.12), encoded by gap. Rhea 10303; KEGG R01061.
- ATP + 3-phospho-D-glycerate <-> ADP + 3-phospho-D-glyceroyl-phosphate in the system. phosphoglycerate kinase;3-phosphoglycerate kinase (EC 2.7.2.3), encoded by KDJ91_RS00215 or KDJ91_RS04690. Rhea 14804; KEGG R01512.
- D-erythrose 4-phosphate + D-xylulose 5-phosphate <-> beta-D-fructofuranose 6-phosphate + D-glyceraldehyde 3-phosphate in the system. transketolase;D-fructose 6-phosphate:D-glyceraldehyde-3-phosphate glycolaldehydetransferase (EC 2.2.1.1), encoded by KDJ91_RS02355 or KDJ91_RS00660 or KDJ91_RS00775. Rhea 27629; KEGG R01830, R01067.
- Sedoheptulose7-phosphate + D-glyceraldehyde 3-phosphate <-> ribose-5-phosphate + D-xylulose 5-phosphate in the system. transketolase;sedoheptulose-7-phosphate:D-glyceraldehyde-3-phosphate glycoaldehyde transferase (EC 2.2.1.1), encoded by KDJ91_RS02355 or KDJ91_RS00660 or KDJ91_RS00775. Rhea 10511; KEGG R01641.
- ribose-5-phosphate <-> D-ribulose 5-phosphate in the system. ribose-5-phosphate isomerase;ribose-5-phosphate isomerase A;ribose 5-phosphate isomerase (EC 5.3.1.6), encoded by rpiB or rpiA. Rhea 14660; KEGG R01056.
- D-ribulose 5-phosphate <-> D-xylulose 5-phosphate in the system. ribulose-phosphate 3-epimerase;ribulose phosphate 3-epimerase;pentose-5-phosphate 3-epimerase (EC 5.1.3.1), encoded by rpe. Rhea 13680; KEGG R01529.